A KEGG organism pathway
Organism: Rickettsia rickettsii Hino (Prokaryotes > Bacteria > Alphaproteobacteria > Rickettsia)
The steps and any description are KEGG's general ones. This genome's genes are matched to them by orthology.

[Reaction sequence 1]
(1) Acetyl-[acyl-carrier protein] + Malonyl-[acyl-carrier protein] => Acetoacetyl-[acp]. Acetyl-[acyl-carrier protein] + Malonyl-[acyl-carrier protein] <=> Acetoacetyl-[acp] + CO2 + Acyl-carrier protein (R04355, EC 2.3.1.179). Catalysed by 3-oxoacyl-[acyl-carrier-protein] synthase II: RPJ_06505.
(2) Acetoacetyl-[acp] <=> (3R)-3-Hydroxybutanoyl-[acyl-carrier protein]. (3R)-3-Hydroxybutanoyl-[acyl-carrier protein] + NADP+ <=> Acetoacetyl-[acp] + NADPH + H+ (R04533, EC 1.1.1.100). Catalysed by 3-oxoacyl-[acyl-carrier protein] reductase: fabG (RPJ_06495).
(3) (3R)-3-Hydroxybutanoyl-[acyl-carrier protein] <=> But-2-enoyl-[acyl-carrier protein]. (3R)-3-Hydroxybutanoyl-[acyl-carrier protein] <=> But-2-enoyl-[acyl-carrier protein] + H2O (R04428, EC 4.2.1.59). Catalysed by 3-hydroxyacyl-[acyl-carrier-protein] dehydratase: fabZ (RPJ_00040).
(4) But-2-enoyl-[acyl-carrier protein] <=> Butyryl-[acp]. Butyryl-[acp] + NAD+ <=> But-2-enoyl-[acyl-carrier protein] + NADH + H+ (R04429, EC 1.3.1.9). Catalysed by enoyl-[acyl-carrier protein] reductase I: RPJ_02765. Alternatively: Butyryl-[acp] + NADP+ <=> But-2-enoyl-[acyl-carrier protein] + NADPH + H+ (R04430, EC 1.3.1.10). Catalysed by enoyl-[acyl-carrier protein] reductase I: RPJ_02765.
(5) Butyryl-[acp] + Malonyl-[acyl-carrier protein] => 3-Oxohexanoyl-[acp]. Butyryl-[acp] + Malonyl-[acyl-carrier protein] <=> 3-Oxohexanoyl-[acp] + CO2 + Acyl-carrier protein (R04952, EC 2.3.1.179). Catalysed by 3-oxoacyl-[acyl-carrier-protein] synthase II: RPJ_06505.
(6) 3-Oxohexanoyl-[acp] <=> (3R)-3-Hydroxyhexanoyl-[acyl-carrier protein]. (3R)-3-Hydroxyhexanoyl-[acyl-carrier protein] + NADP+ <=> 3-Oxohexanoyl-[acp] + NADPH + H+ (R04953, EC 1.1.1.100). Catalysed by 3-oxoacyl-[acyl-carrier protein] reductase: fabG.
(7) (3R)-3-Hydroxyhexanoyl-[acyl-carrier protein] <=> trans-Hex-2-enoyl-[acp]. (3R)-3-Hydroxyhexanoyl-[acyl-carrier protein] <=> trans-Hex-2-enoyl-[acp] + H2O (R04954, EC 4.2.1.59). Catalysed by 3-hydroxyacyl-[acyl-carrier-protein] dehydratase: fabZ.
(8) trans-Hex-2-enoyl-[acp] <=> Hexanoyl-[acp]. Hexanoyl-[acp] + NAD+ <=> trans-Hex-2-enoyl-[acp] + NADH + H+ (R04955, EC 1.3.1.9). Catalysed by enoyl-[acyl-carrier protein] reductase I: RPJ_02765. Alternatively: Hexanoyl-[acp] + NADP+ <=> trans-Hex-2-enoyl-[acp] + NADPH + H+ (R04956, EC 1.3.1.10). Catalysed by enoyl-[acyl-carrier protein] reductase I: RPJ_02765.
(9) Hexanoyl-[acp] + Malonyl-[acyl-carrier protein] => 3-Oxooctanoyl-[acp]. Hexanoyl-[acp] + Malonyl-[acyl-carrier protein] <=> 3-Oxooctanoyl-[acp] + CO2 + Acyl-carrier protein (R04957, EC 2.3.1.179). Catalysed by 3-oxoacyl-[acyl-carrier-protein] synthase II: RPJ_06505.
(10) 3-Oxooctanoyl-[acp] <=> (3R)-3-Hydroxyoctanoyl-[acyl-carrier protein]. (3R)-3-Hydroxyoctanoyl-[acyl-carrier protein] + NADP+ <=> 3-Oxooctanoyl-[acp] + NADPH + H+ (R04536, EC 1.1.1.100). Catalysed by 3-oxoacyl-[acyl-carrier protein] reductase: fabG.
(11) (3R)-3-Hydroxyoctanoyl-[acyl-carrier protein] <=> trans-Oct-2-enoyl-[acp]. (3R)-3-Hydroxyoctanoyl-[acyl-carrier protein] <=> trans-Oct-2-enoyl-[acp] + H2O (R04537, EC 4.2.1.59). Catalysed by 3-hydroxyacyl-[acyl-carrier-protein] dehydratase: fabZ.
(12) trans-Oct-2-enoyl-[acp] <=> Octanoyl-[acp]. Octanoyl-[acp] + NAD+ <=> trans-Oct-2-enoyl-[acp] + NADH + H+ (R04958, EC 1.3.1.9). Catalysed by enoyl-[acyl-carrier protein] reductase I: RPJ_02765. Alternatively: Octanoyl-[acp] + NADP+ <=> trans-Oct-2-enoyl-[acp] + NADPH + H+ (R04959, EC 1.3.1.10). Catalysed by enoyl-[acyl-carrier protein] reductase I: RPJ_02765.
(13) Octanoyl-[acp] + Malonyl-[acyl-carrier protein] => 3-Oxodecanoyl-[acp]. Octanoyl-[acp] + Malonyl-[acyl-carrier protein] <=> 3-Oxodecanoyl-[acp] + CO2 + Acyl-carrier protein (R04960, EC 2.3.1.179). Catalysed by 3-oxoacyl-[acyl-carrier-protein] synthase II: RPJ_06505.
(14) 3-Oxodecanoyl-[acp] <=> (3R)-3-Hydroxydecanoyl-[acyl-carrier protein]. (3R)-3-Hydroxydecanoyl-[acyl-carrier protein] + NADP+ <=> 3-Oxodecanoyl-[acp] + NADPH (R04534, EC 1.1.1.100). Catalysed by 3-oxoacyl-[acyl-carrier protein] reductase: fabG.
(15) (3R)-3-Hydroxydecanoyl-[acyl-carrier protein] <=> trans-Dec-2-enoyl-[acp]. (3R)-3-Hydroxydecanoyl-[acyl-carrier protein] <=> trans-Dec-2-enoyl-[acp] + H2O (R04535, EC 4.2.1.59). Catalysed by 3-hydroxyacyl-[acyl-carrier-protein] dehydratase: fabZ.
(16) trans-Dec-2-enoyl-[acp] <=> Decanoyl-[acp]. Decanoyl-[acp] + NAD+ <=> trans-Dec-2-enoyl-[acp] + NADH + H+ (R04961, EC 1.3.1.9). Catalysed by enoyl-[acyl-carrier protein] reductase I: RPJ_02765. Alternatively: Decanoyl-[acp] + NADP+ <=> trans-Dec-2-enoyl-[acp] + NADPH + H+ (R04962, EC 1.3.1.10). Catalysed by enoyl-[acyl-carrier protein] reductase I: RPJ_02765.
(17) Decanoyl-[acp] + Malonyl-[acyl-carrier protein] => 3-Oxododecanoyl-[acp]. Decanoyl-[acp] + Malonyl-[acyl-carrier protein] <=> 3-Oxododecanoyl-[acp] + CO2 + Acyl-carrier protein (R04963, EC 2.3.1.179). Catalysed by 3-oxoacyl-[acyl-carrier-protein] synthase II: RPJ_06505.
(18) 3-Oxododecanoyl-[acp] <=> (3R)-3-Hydroxydodecanoyl-[acyl-carrier protein]. (3R)-3-Hydroxydodecanoyl-[acyl-carrier protein] + NADP+ <=> 3-Oxododecanoyl-[acp] + NADPH + H+ (R04964, EC 1.1.1.100). Catalysed by 3-oxoacyl-[acyl-carrier protein] reductase: fabG.
(19) (3R)-3-Hydroxydodecanoyl-[acyl-carrier protein] <=> trans-Dodec-2-enoyl-[acp]. (3R)-3-Hydroxydodecanoyl-[acyl-carrier protein] <=> trans-Dodec-2-enoyl-[acp] + H2O (R04965, EC 4.2.1.59). Catalysed by 3-hydroxyacyl-[acyl-carrier-protein] dehydratase: fabZ.
(20) trans-Dodec-2-enoyl-[acp] <=> Dodecanoyl-[acyl-carrier protein]. Dodecanoyl-[acyl-carrier protein] + NAD+ <=> trans-Dodec-2-enoyl-[acp] + NADH + H+ (R04724, EC 1.3.1.9). Catalysed by enoyl-[acyl-carrier protein] reductase I: RPJ_02765. Alternatively: Dodecanoyl-[acyl-carrier protein] + NADP+ <=> trans-Dodec-2-enoyl-[acp] + NADPH + H+ (R04725, EC 1.3.1.10). Catalysed by enoyl-[acyl-carrier protein] reductase I: RPJ_02765.
(21) Dodecanoyl-[acyl-carrier protein] + Malonyl-[acyl-carrier protein] => 3-Oxotetradecanoyl-[acp]. Dodecanoyl-[acyl-carrier protein] + Malonyl-[acyl-carrier protein] <=> 3-Oxotetradecanoyl-[acp] + CO2 + Acyl-carrier protein (R04726, EC 2.3.1.179). Catalysed by 3-oxoacyl-[acyl-carrier-protein] synthase II: RPJ_06505.
(22) 3-Oxotetradecanoyl-[acp] <=> (3R)-3-Hydroxytetradecanoyl-[acyl-carrier protein]. (3R)-3-Hydroxytetradecanoyl-[acyl-carrier protein] + NADP+ <=> 3-Oxotetradecanoyl-[acp] + NADPH + H+ (R04566, EC 1.1.1.100). Catalysed by 3-oxoacyl-[acyl-carrier protein] reductase: fabG.
(23) (3R)-3-Hydroxytetradecanoyl-[acyl-carrier protein] <=> trans-Tetradec-2-enoyl-[acp]. (3R)-3-Hydroxytetradecanoyl-[acyl-carrier protein] <=> trans-Tetradec-2-enoyl-[acp] + H2O (R04568, EC 4.2.1.59). Catalysed by 3-hydroxyacyl-[acyl-carrier-protein] dehydratase: fabZ.
(24) trans-Tetradec-2-enoyl-[acp] <=> Tetradecanoyl-[acp]. Tetradecanoyl-[acp] + NAD+ <=> trans-Tetradec-2-enoyl-[acp] + NADH + H+ (R04966, EC 1.3.1.9). Catalysed by enoyl-[acyl-carrier protein] reductase I: RPJ_02765. Alternatively: Tetradecanoyl-[acp] + NADP+ <=> trans-Tetradec-2-enoyl-[acp] + NADPH + H+ (R04967, EC 1.3.1.10). Catalysed by enoyl-[acyl-carrier protein] reductase I: RPJ_02765.
(25) Tetradecanoyl-[acp] + Malonyl-[acyl-carrier protein] => 3-Oxohexadecanoyl-[acp]. Tetradecanoyl-[acp] + Malonyl-[acyl-carrier protein] <=> 3-Oxohexadecanoyl-[acp] + CO2 + Acyl-carrier protein (R04968, EC 2.3.1.179). Catalysed by 3-oxoacyl-[acyl-carrier-protein] synthase II: RPJ_06505.
(26) 3-Oxohexadecanoyl-[acp] <=> (3R)-3-Hydroxypalmitoyl-[acyl-carrier protein]. (3R)-3-Hydroxypalmitoyl-[acyl-carrier protein] + NADP+ <=> 3-Oxohexadecanoyl-[acp] + NADPH + H+ (R04543, EC 1.1.1.100). Catalysed by 3-oxoacyl-[acyl-carrier protein] reductase: fabG.
(27) (3R)-3-Hydroxypalmitoyl-[acyl-carrier protein] <=> trans-Hexadec-2-enoyl-[acp]. (3R)-3-Hydroxypalmitoyl-[acyl-carrier protein] <=> trans-Hexadec-2-enoyl-[acp] + H2O (R04544, EC 4.2.1.59). Catalysed by 3-hydroxyacyl-[acyl-carrier-protein] dehydratase: fabZ.
(28) trans-Hexadec-2-enoyl-[acp] <=> Hexadecanoyl-[acp]. Hexadecanoyl-[acp] + NAD+ <=> trans-Hexadec-2-enoyl-[acp] + NADH + H+ (R04969, EC 1.3.1.9). Catalysed by enoyl-[acyl-carrier protein] reductase I: RPJ_02765. Alternatively: Hexadecanoyl-[acp] + NADP+ <=> trans-Hexadec-2-enoyl-[acp] + NADPH + H+ (R04970, EC 1.3.1.10). Catalysed by enoyl-[acyl-carrier protein] reductase I: RPJ_02765.

[Reaction sequence 2 (genes listed for only part of it)]
(1) Acetyl-CoA <=> Malonyl-CoA. Reaction R00742. No gene is listed for this step.
(2) Malonyl-CoA => Malonyl-[acyl-carrier protein]. Malonyl-CoA + Acyl-carrier protein <=> CoA + Malonyl-[acyl-carrier protein] (R01626, EC 2.3.1.39). Catalysed by [acyl-carrier-protein] S-malonyltransferase: RPJ_06195.
(3) From the substrate of step 1: Acetyl-CoA => Acetyl-[acyl-carrier protein]. Reaction R01624. No gene is listed for this step.
(4) Acetyl-[acyl-carrier protein] + Malonyl-[acyl-carrier protein] => Acetoacetyl-[acp]. Reaction R04355 (RPJ_06505), as in step 1 of reaction sequence 1.
  Alternative to steps 3-4: Acetyl-CoA + Malonyl-[acyl-carrier protein] => Acetoacetyl-[acp]. Acetyl-CoA + Malonyl-[acyl-carrier protein] <=> Acetoacetyl-[acp] + CoA + CO2 (R10707, EC 2.3.1.180). Catalysed by 3-oxoacyl-[acyl-carrier-protein] synthase III: RPJ_06565.

[Further reactions]
  Acyl-[acyl-carrier protein] + Malonyl-[acyl-carrier protein] => 3-Oxoacyl-[acyl-carrier protein]. Acyl-[acyl-carrier protein] + Malonyl-[acyl-carrier protein] <=> 3-Oxoacyl-[acyl-carrier protein] + CO2 + Acyl-carrier protein (R02768, EC 2.3.1.179). Catalysed by 3-oxoacyl-[acyl-carrier-protein] synthase II: RPJ_06505.
  3-Oxoacyl-[acyl-carrier protein] <=> (3R)-3-Hydroxyacyl-[acyl-carrier protein]. (3R)-3-Hydroxyacyl-[acyl-carrier protein] + NADP+ <=> 3-Oxoacyl-[acyl-carrier protein] + NADPH + H+ (R02767, EC 1.1.1.100). Catalysed by 3-oxoacyl-[acyl-carrier protein] reductase: fabG.
  (3R)-3-Hydroxyacyl-[acyl-carrier protein] <=> trans-2,3-Dehydroacyl-[acyl-carrier protein]. (3R)-3-Hydroxyacyl-[acyl-carrier protein] <=> trans-2,3-Dehydroacyl-[acyl-carrier protein] + H2O (R10208, EC 4.2.1.59). Catalysed by 3-hydroxyacyl-[acyl-carrier-protein] dehydratase: fabZ.
  trans-2,3-Dehydroacyl-[acyl-carrier protein] <=> Acyl-[acyl-carrier protein]. Acyl-[acyl-carrier protein] + NAD+ <=> trans-2,3-Dehydroacyl-[acyl-carrier protein] + NADH + H+ (R01403, EC 1.3.1.9). Catalysed by enoyl-[acyl-carrier protein] reductase I: RPJ_02765.
  trans-2,3-Dehydroacyl-[acyl-carrier protein] <=> Acyl-[acyl-carrier protein]. Acyl-[acyl-carrier protein] + NADP+ <=> trans-2,3-Dehydroacyl-[acyl-carrier protein] + NADPH + H+ (R01404, EC 1.3.1.10). Catalysed by enoyl-[acyl-carrier protein] reductase I: RPJ_02765.
  Hexadecanoyl-[acp] + Malonyl-[acyl-carrier protein] => 3-Oxostearoyl-[acp]. Hexadecanoyl-[acp] + Malonyl-[acyl-carrier protein] <=> 3-Oxostearoyl-[acp] + Acyl-carrier protein + CO2 (R07762, EC 2.3.1.179). Catalysed by 3-oxoacyl-[acyl-carrier-protein] synthase II: RPJ_06505.
  3-Oxostearoyl-[acp] <=> (3R)-3-Hydroxyoctadecanoyl-[acyl-carrier protein]. 3-Oxostearoyl-[acp] + NADPH + H+ <=> (3R)-3-Hydroxyoctadecanoyl-[acyl-carrier protein] + NADP+ (R07763, EC 1.1.1.100). Catalysed by 3-oxoacyl-[acyl-carrier protein] reductase: fabG.
  (3R)-3-Hydroxyoctadecanoyl-[acyl-carrier protein] <=> (2E)-Octadecenoyl-[acp]. (3R)-3-Hydroxyoctadecanoyl-[acyl-carrier protein] <=> (2E)-Octadecenoyl-[acp] + H2O (R07764, EC 2.3.1.-, 4.2.1.-). Catalysed by 3-hydroxyacyl-[acyl-carrier-protein] dehydratase: fabZ.
  (2E)-Octadecenoyl-[acp] <=> Octadecanoyl-[acyl-carrier protein]. (2E)-Octadecenoyl-[acp] + NADH + H+ <=> Octadecanoyl-[acyl-carrier protein] + NAD+ (R07765, EC 1.3.1.9). Catalysed by enoyl-[acyl-carrier protein] reductase I: RPJ_02765.

The pathway described above: Fatty acid biosynthesis - Rickettsia rickettsii Hino
KEGG pathway rrn00061
Class: Metabolism > Lipid metabolism

[Modules complete in this genome]
  Fatty acid biosynthesis, elongation (M00083)
